Path2Models BMID000000141321: Nicotinate and nicotinamide metabolism
Organism: Rhodospirillum rubrum (strain ATCC 11170 / NCIB 8255)
19 reactions and 29 genes.
The model assigns no subsystems; reactions are grouped by the KEGG pathway of their KEGG reaction, so a group may be only a fragment of its pathway. Arrows are two-way because the pipeline did not curate directions.

reaction | equation | compartment | EC | gene rule | PMID
L-aspartate:oxygen oxidoreductase | H(+) + hydrogen peroxide + Iminoaspartate ⇌ dioxygen + L-aspartate(1-) | intracellular | 1.4.3.16 | Rru_A1433 or MetaCyc_GCN1_1456_MONOMER | -
L-aspartate:NADP+ oxidoreductase (deaminating) | H(+) + H(+) + Iminoaspartate + NADPH ⇌ L-aspartate(1-) + NADP(+) | intracellular | 1.4.1.21 | Rru_A1433 | -
L-aspartate:NAD+ oxidoreductase (deaminating) | H(+) + H(+) + NADH(2-) + Iminoaspartate ⇌ L-aspartate(1-) + NAD(+) | intracellular | 1.4.1.21 | Rru_A1433 | -
deamido-NAD+:ammonia ligase (AMP-forming) | H(+) + diphosphate(3-) + AMP + NAD(+) ⇌ NH4(+) + ATP + deamido-NAD(2-) | intracellular | 6.3.1.5, 6.3.5.1 | Rru_A0687 or MetaCyc_GCN1_702_MONOMER | -
Deamino-NAD+ nucleotidohydrolase | H2O + deamido-NAD(2-) ⇌ 2 H(+) + AMP + nicotinate beta-D-ribonucleotide | intracellular | 3.6.1.22, 3.6.1.9 | Rru_A0289 | -
Nicotinate-nucleotide:pyrophosphate phosphoribosyltransferase (carboxylating) | 2 H(+) + 5-phosphoribosyl diphosphate + quinolinate(2-) ⇌ diphosphate(3-) + CO(2) + nicotinate beta-D-ribonucleotide | intracellular | 2.4.2.19 | Rru_A1432 or MetaCyc_GCN1_1455_MONOMER or MetaCyc_GCN1_1566_MONOMER | -
Nicotinate D-ribonucleotide phosphohydrolase | nicotinate beta-D-ribonucleotide + H2O ⇌ beta-D-ribosylnicotinate + phosphate | intracellular | 3.1.3.5 | Rru_A1769 or Rru_A2483 | -
ATP:nicotinamide-nucleotide adenylyltransferase | H(+) + nicotinate beta-D-ribonucleotide + ATP ⇌ diphosphate(3-) + deamido-NAD(2-) | intracellular | 2.7.7.1, 2.7.7.18 | Rru_A1237 or MetaCyc_GCN1_1260_MONOMER | -
Deamido-NAD+:L-glutamine amido-ligase (AMP-forming) | H2O + ATP + deamido-NAD(2-) + L-glutamine zwitterion ⇌ H(+) + diphosphate(3-) + AMP + NAD(+) + L-glutamate | intracellular | 6.3.1.5, 6.3.5.1 | Rru_A0687 or MetaCyc_GCN1_702_MONOMER | -
NAD+ phosphohydrolase | H2O + NAD(+) ⇌ 2 H(+) + AMP + beta-nicotinamide D-ribonucleotide | intracellular | 3.6.1.22, 3.6.1.9, 6.5.1.2 | Rru_A0289 or MetaCyc_GCN1_298_MONOMER | -
ATP:nicotinamide-nucleotide adenylyltransferase | H(+) + ATP + beta-nicotinamide D-ribonucleotide ⇌ diphosphate(3-) + NAD(+) | intracellular | 2.7.7.1, 2.7.7.18 | Rru_A1237 | -
ATP:NAD+ 2'-phosphotransferase | H(+) + NADP(+) + ADP ⇌ ATP + NAD(+) | intracellular | 2.7.1.23 | Rru_A0517 or Rru_A2181 or Rru_A2182 or Rru_A2183 or MetaCyc_GCN1_531_MONOMER | -
NADPH:NAD+ oxidoreductase | NADPH + NAD(+) ⇌ NADH(2-) + NADP(+) | intracellular | 1.6.1.1, 1.6.1.2 | Rru_A2181 or Rru_A2182 or Rru_A2183 or Rru_A0517 or MetaCyc_GCN1_2216_MONOMER or MetaCyc_GCN1_2217_MONOMER or MetaCyc_GCN1_2218_MONOMER | -
NADP+ 2'-phosphohydrolase | H2O + NADP(+) ⇌ NAD(+) + phosphate | intracellular | 3.1.3.- | - | -
Nicotinate D-ribonucleotide:diphosphate phosphoribosyltransferase | H(+) + nicotinate + 5-phosphoribosyl diphosphate ⇌ diphosphate(3-) + nicotinate beta-D-ribonucleotide | intracellular | 2.4.2.11 | Rru_A0684 | -
Nicotinamide ribonucleotide phosphohydrolase | H2O + beta-nicotinamide D-ribonucleotide ⇌ beta-nicotinamide D-riboside + phosphate | intracellular | 3.1.3.5 | Rru_A1769 or Rru_A2483 or MetaCyc_GCN1_1799_MONOMER or MetaCyc_GCN1_2525_MONOMER | -
Nicotinamide amidohydrolase | H2O + nicotinamide ⇌ NH4(+) + nicotinate | intracellular | 3.5.1.19 | Rru_A3002 or MetaCyc_GCN1_3055_MONOMER | -
glycerone phosphate:iminosuccinate alkyltransferase (cyclizing) | Iminoaspartate + glycerone phosphate ⇌ 2 H2O + quinolinate(2-) + phosphate | intracellular | 2.5.1.72 | Rru_A1434 or MetaCyc_GCN1_1457_MONOMER | -
2,3-Dimethylmalate pyruvate-lyase | pyruvate + propionate ⇌ (2R,3S)-2,3-dimethylmalate | intracellular | 4.1.3.32 | MetaCyc_GCN1_2356_MONOMER | -